Transport, solvent extrusion in an organism or community that the file does not name
Subsystem of SyringaeB728a (uditakankananonononono/mega27-02-virtual-cell), a genome-scale metabolic model of an organism or community that the file does not name. It holds 17 reactions and 13 genes.
The model file names no subsystems; reactions are grouped by the subsystem or pathway that their identifiers have in BiGG, VMH, KEGG or MetaCyc, so a group may be only a fragment of its pathway.

- Ampicillin [cytosol] + H+ [periplasm] => Ampicillin [extracellular space] + H+ [cytosol]. Ampicilin  transport out via proton antiport TtgABC system  cytoplasmexternal, encoded by (Psyr_4007 and Psyr_4008 and Psyr_4009) or (Psyr_4139 and Psyr_4140 and Psyr_4141).
- Ampicillin [periplasm] + H+ [periplasm] => Ampicillin [extracellular space] + H+ [cytosol]. Ampicilin  transport out via proton antiport TtgABC system  periplasmexternal, encoded by (Psyr_4007 and Psyr_4008 and Psyr_4009) or (Psyr_4139 and Psyr_4140 and Psyr_4141).
- Chloramphenicol [cytosol] + H+ [periplasm] => Chloramphenicol [extracellular space] + H+ [cytosol]. Chloramphenicol extrusion, encoded by (Psyr_4007 and Psyr_4008 and Psyr_4009) or (Psyr_4139 and Psyr_4140 and Psyr_4141).
- Formaldehyde [cytosol] + H+ [periplasm] => Formaldehyde [extracellular space] + H+ [cytosol]. Formaldehyde extrusion pump, encoded by Psyr_2967 and Psyr_2968 and Psyr_2969.
- Formaldehyde [cytosol] + H+ [periplasm] => Formaldehyde [periplasm] + H+ [cytosol]. Formaldehyde extrusion  pp, encoded by Psyr_1788 or Psyr_2306.
- H+ [periplasm] + Indole 3 acetate [cytosol] => H+ [cytosol] + Indole 3 acetate [periplasm]. Indole 3 acetic acid export  periplasm, encoded by Psyr_4170.
- H+ [periplasm] + Indole [cytosol] => H+ [cytosol] + Indole [extracellular space]. Indole transport out via proton antiport  cytosolexternal, encoded by (Psyr_4007 and Psyr_4008 and Psyr_4009) or (Psyr_4139 and Psyr_4140 and Psyr_4141).
- H+ [periplasm] + Indole [periplasm] => H+ [cytosol] + Indole [extracellular space]. Indole transport out via proton antiport  periplasmexternal, encoded by (Psyr_4007 and Psyr_4008 and Psyr_4009) or (Psyr_4139 and Psyr_4140 and Psyr_4141).
- H+ [periplasm] + M-Xylene [cytosol] => H+ [cytosol] + M-Xylene [extracellular space]. M xylene  transport out via proton antiport  cytosolexternal, encoded by (Psyr_4007 and Psyr_4008 and Psyr_4009) or (Psyr_4139 and Psyr_4140 and Psyr_4141).
- H+ [periplasm] + M-Xylene [periplasm] => H+ [cytosol] + M-Xylene [extracellular space]. M xylene transport out via proton antiport  periplasmexternal, encoded by (Psyr_4007 and Psyr_4008 and Psyr_4009) or (Psyr_4139 and Psyr_4140 and Psyr_4141).
- H+ [periplasm] + P-methyltoluene [cytosol] => H+ [cytosol] + P-methyltoluene [extracellular space]. P xylene  transport out via proton antiport  cytosolexternal, encoded by (Psyr_4007 and Psyr_4008 and Psyr_4009) or (Psyr_4139 and Psyr_4140 and Psyr_4141).
- H+ [periplasm] + P-methyltoluene [periplasm] => H+ [cytosol] + P-methyltoluene [extracellular space]. P xylene transport out via proton antiport  periplasmexternal, encoded by (Psyr_4007 and Psyr_4008 and Psyr_4009) or (Psyr_4139 and Psyr_4140 and Psyr_4141).
- H+ [periplasm] + Toluene [cytosol] => H+ [cytosol] + Toluene [extracellular space]. Toluene  transport out via proton antiport  cytosolexternal, encoded by (Psyr_4007 and Psyr_4008 and Psyr_4009) or (Psyr_4139 and Psyr_4140 and Psyr_4141).
- H+ [periplasm] + Toluene [cytosol] => H+ [cytosol] + Toluene [periplasm]. Toluene  transport out via proton antiport  cytosolperiplasm, encoded by Psyr_0657.
- H+ [periplasm] + Toluene [periplasm] => H+ [cytosol] + Toluene [extracellular space]. Toluene transport out via proton antiport  periplasmexternal, encoded by (Psyr_4007 and Psyr_4008 and Psyr_4009) or (Psyr_4139 and Psyr_4140 and Psyr_4141).
- H+ [periplasm] + Tetracycline [cytosol] => H+ [cytosol] + Tetracycline [extracellular space]. Tetracycline transport via TtgABC  system, encoded by (Psyr_4007 and Psyr_4008 and Psyr_4009) or (Psyr_4139 and Psyr_4140 and Psyr_4141).
- H+ [periplasm] + Tetracycline [cytosol] => H+ [cytosol] + Tetracycline [periplasm]. Tetracycline Efflux  MSF, encoded by Psyr_0657.

Genes: Psyr_4007, Psyr_4008, Psyr_4009, Psyr_4139, Psyr_4140, Psyr_4141, Psyr_2967, Psyr_2968, Psyr_2969, Psyr_1788, Psyr_2306, Psyr_4170, Psyr_0657